Thiamine metabolism in Acinetobacter baumannii
Subsystem of KBase model GCF_000746645.1, a genome-scale metabolic model of Acinetobacter baumannii. It holds 7 reactions and 6 genes.
The model file names no subsystems; reactions are grouped by the subsystem or pathway that their identifiers have in BiGG, VMH, KEGG or MetaCyc, so a group may be only a fragment of its pathway.

reaction | equation | compartment | EC | gene rule | PMID
ATP:4-amino-5-hydroxymethyl-2-methylpyrimidine 5-phosphotransferase | ATP + Toxopyrimidine ⇌ ADP + H+ + 4-Amino-5-phosphomethyl-2-methylpyrimidine | cytosol | 2.7.1.49 | IX87_RS18100 | -
ATP:4-amino-2-methyl-5-phosphomethylpyrimidine phosphotransferase | ATP + H+ + 4-Amino-5-phosphomethyl-2-methylpyrimidine ⇌ ADP + 4-Amino-2-methyl-5-diphosphomethylpyrimidine | cytosol | 2.7.4.7 | IX87_RS18100 | -
2-methyl-4-amino-5-hydroxymethylpyrimidine-diphosphate:4-methyl-5-(2-phosphoethyl)-thiazole 2-methyl-4-aminopyridine-5-methenyltransferase | 4-Methyl-5--2-phosphoethyl-thiazole + 4-Amino-2-methyl-5-diphosphomethylpyrimidine ⇌ PPi + Thiamine phosphate | cytosol | 2.5.1.3 | IX87_RS08770 | -
ATP:thiamin-phosphate phosphotransferase | ATP + H+ + Thiamine phosphate ⇌ ADP + TPP | cytosol | 2.7.4.16 | IX87_RS13710 | -
glycine oxidase | Glycine → 3 H+ + Iminoglycine | cytosol | 1.4.3.19 | IX87_RS01560 | -
1-Deoxy-D-xylulose-5-phosphate pyruvate-lyase (carboxylating) | Pyruvate + H+ + Glyceraldehyde3-phosphate → CO2 + 1-deoxy-D-xylulose5-phosphate | cytosol | 2.2.1.7 | IX87_RS12000 | -
ATP:4-methyl-5-(2-hydroxyethyl)-thiazole 2-phosphotransferase | ATP + 4-Methyl-5--2-hydroxyethyl-thiazole ⇌ ADP + H+ + 4-Methyl-5--2-phosphoethyl-thiazole | cytosol | 2.7.1.50 | IX87_RS06290 | -

Genes: IX87_RS08770, IX87_RS18100, IX87_RS01560, IX87_RS12000, IX87_RS06290, IX87_RS13710